Streptomycin biosynthesis in Acidaminococcus fermentans (strain ATCC 25085 / DSM 20731 / VR4)
Subsystem of Path2Models BMID000000141191, a genome-scale metabolic model of Acidaminococcus fermentans (strain ATCC 25085 / DSM 20731 / VR4). It holds 4 reactions and 8 genes.
The model assigns no subsystems; reactions are grouped by the KEGG pathway of their KEGG reaction, so a group may be only a fragment of its pathway. Arrows are two-way because the pipeline did not curate directions.

1. dTDP-6-deoxy-L-talose:NADP+ 4-oxidoreductase (MNXR19172_i), EC 1.1.1.133, 1.1.1.134
   H(+) + dTDP-4-dehydro-6-deoxy-L-mannose(2-) + NADPH <=> NADP(+) + dTDP-6-deoxy-beta-L-mannose  (intracellular)
   Genes: rfbD or MetaCyc_GHUL_612_MONOMER
   KEGG R02776, R02777

2. dTDP-4-dehydro-6-deoxy-D-glucose 3,5-epimerase (MNXR20325_i), EC 5.1.3.13
   dTDP-4-dehydro-6-deoxy-L-mannose(2-) <=> dTDP-4-dehydro-6-deoxy-alpha-D-glucose  (intracellular)
   Genes: rfbC or MetaCyc_GHUL_613_MONOMER
   KEGG R06514

3. dTDPglucose 4,6-hydro-lyase (MNXR5009_i), EC 4.2.1.46
   H2O + dTDP-4-dehydro-6-deoxy-alpha-D-glucose <=> dTDP-alpha-D-glucose  (intracellular)
   Genes: rfbB or MetaCyc_GHUL_611_MONOMER
   KEGG R06513

4. dTTP:alpha-D-glucose-1-phosphate thymidylyltransferase (MNXR31449_i), EC 2.7.7.24, 2.7.7.33
   H(+) + diphosphate(3-) + dTDP-alpha-D-glucose <=> H(+) + dTTP(3-) + alpha-D-glucose 1-phosphate(2-)  (intracellular)
   Genes: rfbA or MetaCyc_GHUL_609_MONOMER
   KEGG R02328

Genes: rfbD, MetaCyc_GHUL_612_MONOMER, rfbC, MetaCyc_GHUL_613_MONOMER, rfbB, MetaCyc_GHUL_611_MONOMER, rfbA, MetaCyc_GHUL_609_MONOMER